Pathway: Two-component system - Campylobacter jejuni subsp. jejuni 00-2544
KEGG pathway cjen02020
Organism: Campylobacter jejuni subsp. jejuni 00-2544 (Prokaryotes > Bacteria > Campylobacterota > Campylobacter)
Genes are placed on KEGG's reference pathway by orthology. The organism may not use every step.
Class: Environmental Information Processing > Signal transduction

Two-component signal transduction systems enable bacteria to sense, respond, and adapt to changes in their environment or in their intracellular state. Each two-component system consists of a sensor protein-histidine kinase (HK) and a response regulator (RR). In the prototypical two-component pathway, the sensor HK phosphorylates its own conserved His residue in response to a signal(s) in the environment. Subsequently, the phosphoryl group of HK is transferred onto a specific Asp residue on the RR. The activated RR can then effect changes in cellular physiology, often by regulating gene expression. Two-component pathways thus often enable cells to sense and respond to stimuli by inducing changes in transcription.

Interactions and regulation (reference wiring, genes placed by orthology):
- Potassium cation activates N755_00705 [kdpD].
- The complex of N755_00318 [cheA] + N755_01865 [mcp] group (N755_01865 [mcp], N755_01920 [mcp], N755_00018 [mcp], N755_01114 [mcp], N755_01538 [mcp], N755_02545 [mcp]) + N755_00317 [cheW] activates N755_01122 [cheY], N755_00931 [cheB] and N755_00319 [cheV] by phosphorylation.
- N755_00931 [cheB] inhibits N755_01865 [mcp] group by demethylation.
- N755_00930 [cheR] activates N755_01865 [mcp] group by methylation.

Genes:
- N755_00647: phosphate-binding protein [K02040]
- N755_01228: serine protease [K04771; EC 3.4.21.107]
- N755_00747: flagellin [K02406]
- N755_02455: flagellin [K02406]
- N755_02460: flagellin [K02406]
- N755_00057: RNA polymerase sigma 70 [K02405]
- N755_00372: flagellar motor protein MotA [K02556]
- N755_00705: histidine kinase [K07646; EC 2.7.13.3]
- N755_00703: potassium transporter KtrB [K01547; EC 7.2.2.6]
- N755_00001: chromosomal replication initiation protein [K02313]
- N755_00700: C4-dicarboxylate transporter [K07792]
- N755_01107: carbon storage regulator [K03563]
- N755_01400: nucleotidyltransferase [K00990; EC 2.7.7.59]
- N755_00726: glutamine synthetase [K01915; EC 6.3.1.2]
- N755_01193: C4-dicarboxylate ABC transporter [K11103]
- N755_00699: RNA polymerase sigma54 factor [K03092]
- N755_01265: Ni/Fe hydrogenase [K03620]
- N755_00930: chemotaxis protein CheR [K00575; EC 2.1.1.80]
- N755_01865: chemotaxis protein [K03406]
- N755_01920: chemotaxis protein [K03406]
- N755_00018: histidine kinase [K03406]
- N755_01114: chemotaxis protein [K03406]
- N755_01538: chemotaxis protein [K03406]
- N755_02545: chemotaxis protein [K03406]
- N755_00317: chemotaxis protein [K03408]
- N755_00318: chemotaxis protein CheA [K03407; EC 2.7.13.3]
- N755_01122: chemotaxis protein CheY [K03413]
- N755_00931: chemotaxis protein CheB [K03412; EC 3.1.1.61, 3.5.1.44]
- N755_00319: chemotaxis protein CheY [K03415]
- N755_01186: ubiquinol cytochrome C oxidoreductase [K00411; EC 7.1.1.8]
- N755_01185: ubiquinol cytochrome C oxidoreductase [K00412]
- N755_01184: cytochrome C [K00413]
- N755_01155: cytochrome C [K08738]
- N755_01522: cbb3-type cytochrome c oxidase subunit I [K00404; EC 7.1.1.9]
- N755_01521: peptidase S13 [K00405]
- N755_01520: cytochrome B561 [K00407]
- N755_01519: cytochrome Cbb3 [K00406]
- N755_00075: cytochrome C oxidase subunit II [K00425; EC 7.1.1.7]
- N755_00076: cytochrome C oxidase assembly protein [K00426; EC 7.1.1.7]
- N755_01037: multidrug transporter [K12340]
- N755_01258: phosphotyrosine protein phosphatase [K25307; EC 3.1.3.48]
